Pentose and glucuronate interconversions in Homo sapiens
Subsystem of blankName (saracardoso/Metabolic_Models), a genome-scale metabolic model of Homo sapiens. It holds 15 reactions and 13 genes.

1. MAR04592, EC 1.1.1.21
   D-xylose + H+ + NADPH => NADP+ + xylitol  (cytosol)
   Genes: AKR1B1 or AKR1B10
   Rhea 27448, 27445; KEGG R01431; MetaNetX MNXR105261 Closed in the default model.

2. MAR04591, EC 1.1.1.15
   NAD+ + xylitol => H+ + L-xylulose + NADH  (cytosol)
   Genes: PECR or MECR
   Evidence: PMID 13373783
   KEGG R05831; MetaNetX MNXR105262

3. MAR04590, EC 1.1.1.10
   H+ + L-xylulose + NADPH => NADP+ + xylitol  (cytosol)
   Genes: DCXR
   Evidence: PMID 28341, 4397414, 6821187
   Rhea 17027, 17025; KEGG R01904; MetaNetX MNXR105265

4. MAR04593, EC 1.1.1.9
   NAD+ + xylitol => D-xylulose + H+ + NADH  (cytosol)
   Genes: SORD
   Rhea 20434, 20433; KEGG R01896; MetaNetX MNXR105262

5. MAR08342
   H+ + L-xylulose + NADH <=> L-arabitol + NAD+  (cytosol)
   KEGG R01903; MetaNetX MNXR95187

6. MAR08353
   3-dehydro-L-gulonate + H+ <=> CO2 + L-xylulose  (cytosol)
   Rhea 11087, 11084; KEGG R01905; MetaNetX MNXR97362

7. MAR04595, EC 2.7.1.17
   ADP + D-xylulose-5-phosphate + H+ => ATP + D-xylulose  (cytosol)
   Genes: XYLB
   KEGG R01639; MetaNetX MNXR105255 Closed in the default model.

8. MAR08341, EC 1.1.1.21, 1.1.1.2
   H+ + L-arabinose + NADPH => L-arabitol + NADP+  (cytosol)
   Genes: AKR7A2 or AKR1B1 or AKR1A1
   KEGG R01759; MetaNetX MNXR95911

9. MAR08344
   glucuronate + H+ + NADPH <=> L-gulonate + NADP+  (endoplasmic reticulum)
   Genes: AKR1A1
   KEGG R01481; MetaNetX MNXR100472

10. MAR08352
   3-dehydro-L-gulonate + H+ + NADH <=> L-gulonate + NAD+  (cytosol)
   Genes: CRYL1
   Rhea 12892, 12889; KEGG R02640; MetaNetX MNXR100471

11. MAR06537, EC 1.1.1.2
   glucuronate + H+ + NADPH <=> L-gulonate + NADP+  (cytosol)
   Genes: AKR1A1
   Evidence: PMID 1748675
   KEGG R01481; MetaNetX MNXR100472

12. MAR08726
   ATP + D-ribulose => ADP + H+ + ribulose-5-phosphate  (cytosol)
   Genes: RBKS
   KEGG R01526; MetaNetX MNXR103432

13. MAR08727, EC 2.4.1.117
   H2O + UDP-glucuronate => D-glucuronate 1-phosphate + 2 H+ + UMP  (cytosol)
   Genes: ALG5
   MetaNetX MNXR105055

14. MAR08728
   D-glucuronate 1-phosphate + H2O => glucuronate + Pi  (cytosol)
   MetaNetX MNXR100480

15. MAR08729, EC 4.1.1.35
   H2O + UDP-glucuronate => glucuronate + H+ + UDP  (cytosol)
   Genes: UXS1
   KEGG R08615; MetaNetX MNXR105069